AGORA2 Bacillus thuringiensis serovar pondicheriensis BGSC 4BA1: Glycolysis/gluconeogenesis
Organism: Bacillus thuringiensis serovar pondicheriensis BGSC 4BA1
33 reactions and 40 genes.

- H2O + Salicin 6-phosphate -> 2-(Hydroxymethyl)phenol + D-Glucose 6-phosphate in the cytosol. 6-phospho-beta-glucosidase (EC 3.2.1.86), encoded by BTHUR0010_RS14550 or BTHUR0010_RS25035.
- D-Glucose 6-phosphate <-> beta-D-glucose 6-phosphate in the cytosol. alpha-D-Glucose 6-phosphate ketol-isomerase (EC 5.3.1.9), encoded by BTHUR0010_RS23880.
- beta-D-glucose 6-phosphate <-> D-Fructose 6-phosphate in the cytosol. beta-D-Glucose 6-phosphate ketol-isomerase (EC 5.3.1.9), encoded by BTHUR0010_RS23880.
- ATP + D-Fructose 6-phosphate -> ADP + D-Fructose 1,6-bisphosphate + H+ in the cytosol. Phosphofructokinase (EC 2.7.1.11), encoded by 527029.3.5464_22.peg.
- D-Fructose 1,6-bisphosphate <-> Dihydroxyacetone phosphate + Glyceraldehyde 3-phosphate in the cytosol. Fructose-Bisphosphate Aldolase (EC 4.1.2.13), encoded by 527029.3.6178_5.peg.
- Dihydroxyacetone phosphate <-> Glyceraldehyde 3-phosphate in the cytosol. Triose-Phosphate Isomerase (EC 5.3.1.1), encoded by 527029.3.5870_45.peg.
- Glyceraldehyde 3-phosphate + H2O + NADP+ -> 3-Phospho-D-glycerate + 2 H+ + NADPH in the cytosol. glyceraldehyde-3-phosphate dehydrogenase (NADP+) irreversible, encoded by BTHUR0010_RS04135.
- 3-Phospho-D-glycerate + ATP <-> 3-Phospho-D-glyceroyl phosphate + ADP in the cytosol. Phosphoglycerate Kinase (EC 2.7.2.3), encoded by 527029.3.5869_30.peg.
- Glyceraldehyde 3-phosphate + NAD+ + phosphate <-> 3-Phospho-D-glyceroyl phosphate + H+ + NADH in the cytosol. Glyceraldehyde-3-Phosphate Dehydrogenase (EC 1.2.1.12, 1.2.1.59), no gene assigned.
- Glyceraldehyde 3-phosphate + NADP+ + phosphate <-> 3-Phospho-D-glyceroyl phosphate + H+ + NADPH in the cytosol. D-Glyceraldehyde-3-phosphate:NADP+ oxidoreductase(phosphorylating) (EC 1.2.1.13, 1.2.1.59), encoded by 527029.3.1502_12.peg.
- D-Glycerate 2-phosphate <-> 3-Phospho-D-glycerate in the cytosol. Phosphoglycerate Mutase (EC 5.4.2.1, 5.4.2.11, 5.4.2.12), encoded by 527029.3.3206_33.peg or 527029.3.5871_34.peg.
- D-Fructose 1,6-bisphosphate + H2O -> D-Fructose 6-phosphate + phosphate in the cytosol. Fructose-Bisphosphatase (EC 3.1.3.11), encoded by 527029.3.5825_10.peg or 527029.3.6181_10.peg.
- D-Glucose 6-phosphate <-> D-Fructose 6-phosphate in the cytosol. Glucose-6-Phosphate Isomerase (EC 5.3.1.9), encoded by 527029.3.5765_27.peg.
- H2O + Salicin 6-phosphate -> 2-(Hydroxymethyl)phenol + beta-D-glucose 6-phosphate in the cytosol. Salicin 6 phosphate glucohydrolase (EC 3.2.1.86), encoded by BTHUR0010_RS14550 or BTHUR0010_RS25035.
- Arbutin 6-phosphate + H2O -> D-Glucose 6-phosphate + Hydroquinone in the cytosol. Arbutin 6-phosphate glucohydrolase (EC 3.2.1.86), encoded by BTHUR0010_RS25035 or BTHUR0010_RS14550.
- Arbutin 6-phosphate + H2O -> beta-D-glucose 6-phosphate + Hydroquinone in the cytosol. Arbutin 6-phosphate glucohydrolase (EC 3.2.1.86), encoded by BTHUR0010_RS25035 or BTHUR0010_RS14550.
- Ethanol + NAD+ <-> Acetaldehyde + H+ + NADH in the cytosol. alcohol dehydrogenase (ethanol) (EC 1.1.1.1, 1.1.1.71), encoded by BTHUR0010_RS21185 or BTHUR0010_RS10775 or BTHUR0010_RS12635 or BTHUR0010_RS30465.
- Acetaldehyde + H2O + NAD+ -> Acetate + 2 H+ + NADH in the cytosol. Aldehyde Dehydrogenase (Acetaldehyde, NAD) (EC 1.2.1.3, 1.2.1.5), encoded by BTHUR0010_RS17750 or BTHUR0010_RS06110.
- Acetate + ATP + CoA -> Acetyl-CoA + AMP + Diphosphate in the cytosol. Acetyl Coenzyme A Synthetase (EC 6.2.1.1), encoded by BTHUR0010_RS22695.
- S-Acetyldihydrolipoamide + CoA <-> Acetyl-CoA + dihydrolipoamide in the cytosol. pyruvate dehydrogenase (dihydrolipoamide) reversible (EC 2.3.1.12), encoded by BTHUR0010_RS19145 or BTHUR0010_RS13230.
- dihydrolipoamide + NAD+ -> H+ + lipoamide + NADH in the cytosol. pyruvate dehydrogenase (dihydrolipoamide dehydrogenase) (EC 1.8.1.4), encoded by BTHUR0010_RS20140 or BTHUR0010_RS19140 or BTHUR0010_RS13225 or BTHUR0010_RS10195.
- Acetaldehyde + Thiamine diphosphate <-> Hydroxy ethyl Thiamin diphosphate in the cytosol. Thiamin diphosphate carboxylase, encoded by BTHUR0010_RS11900.
- D-Glyceraldehyde + H2O + NAD+ -> D-glycerate + 2 H+ + NADH in the cytosol. aldehyde dehydrogenase D glyceraldehyde NAD, encoded by BTHUR0010_RS06110 or BTHUR0010_RS17750.
- 6-Phospho-beta-D-glucosyl-(1,4)-D-glucose + H2O -> D-Glucose 6-phosphate + D-glucose in the cytosol. 6-phospho-beta-glucosidase (EC 3.2.1.86), encoded by BTHUR0010_RS25035 or BTHUR0010_RS14550.
- ATP + D-glucose -> ADP + D-Glucose 6-phosphate + H+ in the cytosol. Hexokinase (D-Glucose:ATP) (EC 2.7.1.1, 2.7.1.2), encoded by BTHUR0010_RS20640.
- D-Glycerate 2-phosphate <-> H2O + Phosphoenolpyruvate in the cytosol. Enolase (EC 4.2.1.11), encoded by 527029.3.5872_3.peg.
- ADP + H+ + Phosphoenolpyruvate -> ATP + Pyruvate in the cytosol. Pyruvate Kinase (EC 2.7.1.40), encoded by 527029.3.3911_36.peg or 527029.3.5463_36.peg.
- L-lactate + NAD+ <-> H+ + NADH + Pyruvate in the cytosol. L-Lactate Dehydrogenase (EC 1.1.1.27), encoded by BTHUR0010_RS09165 or BTHUR0010_RS24875 or BTHUR0010_RS23720.
- ATP + H2O + Pyruvate -> AMP + 2 H+ + Phosphoenolpyruvate + phosphate in the cytosol. phosphoenolpyruvate synthase (EC 2.7.9.2), encoded by BTHUR0010_RS14905.
- ATP + D-Fructose 1-phosphate -> ADP + D-Fructose 1,6-bisphosphate + H+ in the cytosol. fructose-1-phosphate kinase (EC 2.7.1.56), encoded by BTHUR0010_RS17880 and unknown gene.
- ATP + D-Glucose 1-phosphate + H+ -> ADP alpha-D-glucoside(2-) + Diphosphate in the cytosol. glucose-1-phosphate adenylyltransferase (EC 2.7.7.27), encoded by BTHUR0010_RS23705 and BTHUR0010_RS23710.
- ATP + beta D-glucose -> ADP + beta-D-glucose 6-phosphate + H+ in the cytosol. ATPD-glucose 6-phosphotransferase (EC 2.7.1.1), encoded by BTHUR0010_RS20640.
- ATP + D-Tagatose 6-phosphate -> ADP + H+ + D-Tagatose 1,6-biphosphate in the cytosol. Phosphofructokinase (EC 2.7.1.11), encoded by (BTHUR0010_RS17880 and unknown gene) or BTHUR0010_RS22345.